2-methylpropene degradation in an organism or community that the file does not name
Subsystem of ecoli_k12 (kshitijtandon/fisabio-gapseq-workshop), a genome-scale metabolic model of an organism or community that the file does not name. It holds 21 reactions and 8 genes.

- 2 Acetyl-CoA <-> CoA + Acetoacetyl-CoA in the cytosol. Acetyl-CoA:acetyl-CoA C-acetyltransferase (EC 2.3.1.16, 2.3.1.9), encoded by NP_415915.1 or NP_416728.1 or NP_416844.1 or NP_417321.2 or YP_026272.1. KEGG R00238; MetaNetX MNXR95194.
- NAD + (S)-3-Hydroxybutyryl-CoA <-> H+ + NADH + Acetoacetyl-CoA in the cytosol. (S)-3-Hydroxybutanoyl-CoA:NAD+ oxidoreductase (EC 1.1.1.35), encoded by NP_415913.1 and (NP_416843.1 or NP_418288.1). KEGG R01975; MetaNetX MNXR100541.
- Acetyl-CoA + Butyryl-CoA <-> CoA + 3-Oxohexanoyl-CoA in the cytosol. butanoyl-CoA:acetyl-CoA C-butanoyltransferase (EC 2.3.1.16, 2.3.1.9), encoded by NP_415915.1 or NP_416728.1 or NP_416844.1 or NP_417321.2 or YP_026272.1. KEGG R01177; MetaNetX MNXR95196.
- NAD + (S)-Hydroxyhexanoyl-CoA <-> H+ + NADH + 3-Oxohexanoyl-CoA in the cytosol. (S)-Hydroxyhexanoyl-CoA:NAD+ oxidoreductase (EC 1.1.1.35), encoded by NP_415913.1 and (NP_416843.1 or NP_418288.1). KEGG R04748; MetaNetX MNXR100543.
- NAD + (S)-3-Hydroxyhexadecanoyl-CoA <-> H+ + NADH + 3-Oxopalmitoyl-CoA in the cytosol. (S)-3-Hydroxyhexadecanoyl-CoA:NAD+ oxidoreductase (EC 1.1.1.35), encoded by NP_415913.1 and (NP_416843.1 or NP_418288.1). KEGG R04737; MetaNetX MNXR100548.
- NAD + (S)-3-Hydroxydodecanoyl-CoA <-> H+ + NADH + 3-Oxododecanoyl-CoA in the cytosol. (S)-3-Hydroxydodecanoyl-CoA:NAD+ oxidoreductase (EC 1.1.1.35), encoded by NP_415913.1 and (NP_416843.1 or NP_418288.1). KEGG R04741; MetaNetX MNXR100546.
- NAD + (S)-Hydroxydecanoyl-CoA <-> H+ + NADH + 3-Oxodecanoyl-CoA in the cytosol. (S)-Hydroxydecanoyl-CoA:NAD+ oxidoreductase (EC 1.1.1.35), encoded by NP_415913.1 and (NP_416843.1 or NP_418288.1). KEGG R04743; MetaNetX MNXR100545.
- NAD + (S)-Hydroxyoctanoyl-CoA <-> H+ + NADH + 3-Oxooctanoyl-CoA in the cytosol. (S)-Hydroxyoctanoyl-CoA:NAD+ oxidoreductase (EC 1.1.1.35), encoded by NP_415913.1 and (NP_416843.1 or NP_418288.1). KEGG R04745; MetaNetX MNXR100544.
- NAD + 3alpha,7alpha,24-Trihydroxy-5beta-cholestanoyl-CoA <-> H+ + NADH + 3alpha,7alpha-Dihydroxy-5beta-24-oxocholestanoyl-CoA in the cytosol. 3alpha,7alpha,24-trihydroxy-5beta-cholestanoyl-CoA:NAD+ oxidoreductase (EC 1.1.1.35), encoded by NP_415913.1 and (NP_416843.1 or NP_418288.1). KEGG R04810; MetaNetX MNXR109134.
- NAD + 3alpha,7alpha,12alpha,24-Tetrahydroxy-5beta-cholestanoyl-CoA <-> H+ + NADH + 3alpha,7alpha,12alpha-Trihydroxy-5beta-24-oxocholestanoyl-CoA in the cytosol. 3alpha,7alpha,12alpha,24-tetrahydroxy-5beta-cholestanoyl-CoA:NAD+ oxidoreductase (EC 1.1.1.35), encoded by NP_415913.1 and (NP_416843.1 or NP_418288.1). KEGG R04812; MetaNetX MNXR109136.
- NAD + (24R,25R)-3alpha,7alpha,12alpha,24-Tetrahydroxy-5beta-cholestan-26- oyl-CoA <-> H+ + NADH + 3alpha,7alpha,12alpha-Trihydroxy-5beta-24-oxocholestanoyl-CoA in the cytosol. 3alpha,7alpha,12alpha,24-tetrahydroxy-5beta-cholestanoyl-CoA:NAD+ oxidoreductase (EC 1.1.1.35), encoded by NP_415913.1 and (NP_416843.1 or NP_418288.1).
- NAD + (Hydroxymethylphenyl)succinyl-CoA <-> H+ + NADH + Benzoylsuccinyl-CoA in the cytosol. (3S)-3-Hydroxyacyl-CoA:NAD+ oxidoreductase (EC 1.1.1.35), encoded by NP_415913.1 and (NP_416843.1 or NP_418288.1). KEGG R05575; MetaNetX MNXR109693.
- H+ + NADH + 3-Oxoadipyl-CoA -> NAD + (3S)-3-Hydroxyadipyl-CoA in the cytosol. (S)-3-hydroxyacyl-CoA:NAD+ oxidoreductase (EC 1.1.1.35), encoded by NP_415913.1 and (NP_416843.1 or NP_418288.1). KEGG R06941; MetaNetX MNXR100555.
- NAD + (S)-3-Hydroxyacyl-CoA <-> H+ + NADH + 3-Oxoacyl-CoA in the cytosol. (3S)-3-Hydroxyacyl-CoA:NAD+ oxidoreductase (EC 1.1.1.35), encoded by NP_415913.1 and (NP_416843.1 or NP_418288.1). KEGG R01778; MetaNetX MNXR100551.
- H+ + NADH + 3-Oxotetradecanoyl-CoA -> NAD + (S)-3-Hydroxytetradecanoyl-CoA in the cytosol. (S)-3-Hydroxytetradecanoyl-CoA:NAD+ oxidoreductase (EC 1.1.1.35), encoded by NP_415913.1 and (NP_416843.1 or NP_418288.1). KEGG R04739; MetaNetX MNXR100547.
- NAD + 3-Hydroxy-OPC8-CoA <-> H+ + NADH + 3-Oxo-OPC8-CoA in the cytosol. rxn07680 (EC 1.1.1.35), encoded by NP_415913.1 and (NP_416843.1 or NP_418288.1). KEGG R07890; MetaNetX MNXR111473.
- NAD + 3-Hydroxy-OPC6-CoA <-> H+ + NADH + 3-Oxo-OPC6-CoA in the cytosol. rxn07684 (EC 1.1.1.35), encoded by NP_415913.1 and (NP_416843.1 or NP_418288.1). KEGG R07894; MetaNetX MNXR111477.
- NAD + 3-Hydroxy-OPC4-CoA <-> H+ + NADH + 3-Oxo-OPC4-CoA in the cytosol. rxn07688 (EC 1.1.1.35), encoded by NP_415913.1 and (NP_416843.1 or NP_418288.1). KEGG R07898; MetaNetX MNXR111481.
- NAD + 3-Hydroxy-5-methylhex-4-enoyl-CoA <-> H+ + NADH + 5-Methyl-3-oxo-4-hexenoyl-CoA in the cytosol. 3-hydroxy-5-methylhex-4-enoyl-CoA:NAD+ oxidoreductase (EC 1.1.1.35), encoded by NP_415913.1 and (NP_416843.1 or NP_418288.1). KEGG R08094; MetaNetX MNXR111673.
- NAD + (S)-3-Hydroxyoctadecanoyl-CoA -> H+ + NADH + 3-Oxostearoyl-CoA in the cytosol. 3-hydroxyacyl-CoA dehydrogenase (3-oxooctadecanoyl-CoA) (EC 1.1.1.35), encoded by NP_415913.1 and (NP_416843.1 or NP_418288.1).
- NAD + (2R)-3-hydroxy-2-methylpropanoate <-> H+ + NADH + (2S)-2-methyl-3-oxopropanoate in the cytosol. 3-Hydroxy-2-methylpropanoate:NAD+ oxidoreductase (EC 1.1.1.35), encoded by NP_415913.1 and (NP_416843.1 or NP_418288.1).

Genes: NP_415915.1, NP_416728.1, NP_416844.1, NP_417321.2, YP_026272.1, NP_415913.1, NP_416843.1, NP_418288.1